gmx (ericamanga/SoybeanSeedModel): Reactions with no subsystem (part 8 of 16)
Organism: an organism or community that the file does not name
2664 reactions and 6118 genes.

1171. RXN-2622 (RXN_2622_c)
   CoA + trans-5-O-caffeoyl-D-quinate -> L-quinate + caffeoyl-CoA  (cytosol)
   Genes: GLYMA.04G040000 or GLYMA.18G029900 or GLYMA.14G061800 or GLYMA.08G110000 or GLYMA.05G152500 or GLYMA.02G254600

1172. RXN-7626 (RXN_7626_c)
   (R)-3-(4-hydroxyphenyl)lactate + 4-coumaryl-CoA -> CoA + 4-coumaroyl-4'-hydroxyphenyllactate  (cytosol)

1173. RXN-7628 (RXN_7628_c)
   H+ + NADPH + oxygen + 4-coumaroyl-4'-hydroxyphenyllactate -> NADP+ + H2O + caffeoyl-4'-hydroxyphenyllactate  (cytosol)

1174. RXN-7629 (RXN_7629_c)
   H+ + NADPH + oxygen + caffeoyl-4'-hydroxyphenyllactate -> NADP+ + H2O + rosmarinate  (cytosol)

1175. RXN-7630 (RXN_7630_c)
   H+ + NADPH + oxygen + 4-coumaroyl-4'-hydroxyphenyllactate -> NADP+ + H2O + 4-coumaroyl-3',4'-dihydroxyphenyllactate  (cytosol)

1176. RXN-7631 (RXN_7631_c)
   H+ + NADPH + oxygen + 4-coumaroyl-3',4'-dihydroxyphenyllactate -> NADP+ + H2O + rosmarinate  (cytosol)

1177. RXN-8170 (RXN_8170_c)
   4-coumaryl-CoA + cyanidin 3,5-di-O-beta;-D-glucoside -> CoA + shisonin  (cytosol)
   Genes: GLYMA.06G041200

1178. RXN-8204 (RXN_8204_c)
   4-coumaryl-CoA + cyanidin-3-O-beta;-D-glucoside -> CoA + cyanidin 3-(p-coumaroyl)-glucoside  (cytosol)
   Genes: GLYMA.06G041200

1179. RXN-8205 (RXN_8205_c)
   UDP-alpha;-D-glucose + cyanidin 3-(p-coumaroyl)-glucoside -> H+ + UDP + shisonin  (cytosol)

1180. RXN3O-1120 (RXN3O_1120_c)
   NAD + CoA + H2O + 4-coumaryl-CoA -> H+ + NADH + acetyl-CoA + 4-hydroxybenzoyl-CoA  (cytosol)

1181. 3.1.2.23-RXN (3_1_2_23_RXN_c)
   H2O + 4-hydroxybenzoyl-CoA -> H+ + CoA + 4-hydroxybenzoate  (cytosol)

1182. 2.4.1.194-RXN (2_4_1_194_RXN_c)
   UDP-alpha;-D-glucose + 4-hydroxybenzoate -> H+ + UDP + 4-(beta;-D-glucosyloxy)benzoate  (cytosol)
   Genes: GLYMA.07G254900 or GLYMA.02G105100 or GLYMA.02G104900 or GLYMA.02G104700 or GLYMA.02G105300 or GLYMA.11G000500 or GLYMA.02G104800

1183. 4-hydroxybenzoate nonaprenyltransferase (2_5_1_39_RXN_c)
   4-hydroxybenzoate + all-trans-nonaprenyl diphosphate -> diphosphate + 3-nonaprenyl-4-hydroxybenzoate  (cytosol)
   Genes: GLYMA.09G272700 or GLYMA.18G216400

1184. 4OHBENZOATE-OCTAPRENYLTRANSFER-RXN (4OHBENZOATE_OCTAPRENYLTRANSFER_RXN_c)
   4-hydroxybenzoate + all-trans-octaprenyl diphosphate -> diphosphate + 3-octaprenyl-4-hydroxybenzoate  (cytosol)

1185. RXN-9003 (RXN_9003_c)
   4-hydroxybenzoate + all-trans-hexaprenyl diphosphate -> diphosphate + 3-hexaprenyl-4-hydroxybenzoate  (cytosol)

1186. RXN-9222 (RXN_9222_c)
   4-hydroxybenzoate + all-trans-heptaprenyl diphosphate -> diphosphate + 3-heptaprenyl-4-hydroxybenzoate  (cytosol)

1187. 4-hydroxybenzoate decaprenyltransferase (RXN_9230_c)
   4-hydroxybenzoate + all-trans-decaprenyl diphosphate -> diphosphate + 3-decaprenyl-4-hydroxybenzoate  (cytosol)

1188. RXN-1103 (RXN_1103_c)
   H+ + NADPH + oxygen + 4-coumarate -> NADP+ + H2O + trans-caffeate  (cytosol)

1189. RXN-1126 (RXN_1126_c)
   CoA + ATP + trans-caffeate -> diphosphate + AMP + caffeoyl-CoA  (cytosol)

1190. RXN-8336 (RXN_8336_c)
   trans-caffeate -> cis-caffeate  (cytosol)

1191. RXN_7622_NADP_c
   H+ + NADPH + 4-hydroxyphenylpyruvate -> NADP+ + (R)-3-(4-hydroxyphenyl)lactate  (cytosol)
   Genes: GLYMA.15G016100 or GLYMA.07G019900

1192. 3.1.3.74-RXN (3_1_3_74_RXN_c)
   H2O + pyridoxal 5'-phosphate -> phosphate + pyridoxal  (cytosol)
   Genes: GLYMA.02G138700 or GLYMA.15G036600 or GLYMA.10G139400 or GLYMA.04G110000 or GLYMA.10G248900 or GLYMA.03G065900 or GLYMA.07G133500 or GLYMA.01G098700 or GLYMA.20G144800 or GLYMA.07G206300 or GLYMA.03G083200 or GLYMA.U037200 or GLYMA.12G061300 or GLYMA.17G192300 or GLYMA.13G337900 or GLYMA.03G225500 or GLYMA.11G137800 or GLYMA.19G222500 or GLYMA.18G182800

1193. PYRIDOXINE-4-DEHYDROGENASE-RXN (PYRIDOXINE_4_DEHYDROGENASE_RXN_c)
   NADP+ + pyridoxine <-> H+ + NADPH + pyridoxal  (cytosol)
   Genes: GLYMA.18G115500 or GLYMA.08G304000 or GLYMA.06G133700

1194. PYRIDOXKIN-RXN (PYRIDOXKIN_RXN_c)
   ATP + pyridoxal -> H+ + ADP + pyridoxal 5'-phosphate  (cytosol)
   Genes: GLYMA.11G218700 or GLYMA.18G038600

1195. pyridoxal 5prime;-phosphate synthase (glutamine hydrolyzing) (RXN_12590_c)
   D-glyceraldehyde 3-phosphate + ammonium + D-ribose 5-phosphate -> H+ + 4 H2O + phosphate + pyridoxal 5'-phosphate  (cytosol)
   Genes: GLYMA.01G116100 or GLYMA.01G112800 or GLYMA.13G225000 or GLYMA.15G087200 or GLYMA.03G060100

1196. F16BDEPHOS-RXN (F16BDEPHOS_RXN_c)
   H2O + fructose 1,6-bisphosphate -> phosphate + beta;-D-fructofuranose 6-phosphate  (cytosol)
   Genes: GLYMA.08G067500 or GLYMA.08G182300 or GLYMA.07G182300 or GLYMA.15G050100 or GLYMA.18G193600 or GLYMA.16G168000 or GLYMA.07G142700 or GLYMA.20G166400 or GLYMA.10G225400

1197. 6-PHOSPHOFRUCTO-2-KINASE-RXN (6_PHOSPHOFRUCTO_2_KINASE_RXN_c)
   ATP + beta;-D-fructofuranose 6-phosphate -> H+ + ADP + beta;-D-fructose 2,6-bisphosphate  (cytosol)
   Genes: GLYMA.02G228700 or GLYMA.14G195700 or GLYMA.11G172000 or GLYMA.18G060600 or GLYMA.06G028800 or GLYMA.11G169700 or GLYMA.11G172200

1198. 3.1.3.46-RXN (3_1_3_46_RXN_c)
   H2O + beta;-D-fructose 2,6-bisphosphate -> phosphate + beta;-D-fructofuranose 6-phosphate  (cytosol)
   Genes: GLYMA.11G172200 or GLYMA.06G028800 or GLYMA.02G228700 or GLYMA.14G195700 or GLYMA.11G172000 or GLYMA.18G060600 or GLYMA.11G169700

1199. 6PFRUCTPHOS-RXN (6PFRUCTPHOS_RXN_c)
   ATP + beta;-D-fructofuranose 6-phosphate -> H+ + ADP + fructose 1,6-bisphosphate  (cytosol)
   Genes: GLYMA.06G243200 or GLYMA.09G161200 or GLYMA.14G073100 or GLYMA.04G030600 or GLYMA.12G016500 or GLYMA.11G108900 or GLYMA.05G224900 or GLYMA.02G040300 or GLYMA.06G088600 or GLYMA.04G086900 or GLYMA.08G280700 or GLYMA.01G005400 or GLYMA.07G126400 or GLYMA.08G199800 or GLYMA.08G031700 or GLYMA.15G020900 or GLYMA.20G195700 or GLYMA.13G353400 or GLYMA.07G014300 or GLYMA.01G024800 or GLYMA.18G145500 or GLYMA.07G269500 or GLYMA.10G194300

1200. MANNPISOM-RXN (MANNPISOM_RXN_c)
   alpha;-D-mannose 6-phosphate <-> beta;-D-fructofuranose 6-phosphate  (cytosol)
   Genes: GLYMA.08G365900 or GLYMA.18G296300 or GLYMA.13G045700 or GLYMA.19G049300

1201. RXN-14812 (RXN_14812_c)
   D-fructose 6-phosphate <-> beta;-D-fructofuranose 6-phosphate  (cytosol)

1202. SUCROSE-PHOSPHATE-SYNTHASE-RXN (SUCROSE_PHOSPHATE_SYNTHASE_RXN_c)
   UDP-alpha;-D-glucose + beta;-D-fructofuranose 6-phosphate -> H+ + UDP + sucrose 6F-phosphate  (cytosol)
   Genes: GLYMA.04G110200 or GLYMA.17G109700 or GLYMA.14G029100 or GLYMA.13G161600 or GLYMA.08G308600 or GLYMA.06G323700 or GLYMA.18G108100

1203. SUCROSE-PHOSPHATASE-RXN (SUCROSE_PHOSPHATASE_RXN_c)
   H2O + sucrose 6F-phosphate -> phosphate + sucrose  (cytosol)
   Genes: GLYMA.10G120100 or GLYMA.10G086600 or GLYMA.20G070500

1204. PHOSPHOGLUCMUT-RXN (PHOSPHOGLUCMUT_RXN_c)
   alpha;-D-glucose 1-phosphate <-> beta;-D-glucose 6-phosphate  (cytosol)
   Genes: GLYMA.10G241000 or GLYMA.20G153600

1205. RXN-6182 (RXN_6182_c)
   alpha;-D-glucose 6-phosphate -> beta;-D-fructofuranose 6-phosphate  (cytosol)

1206. TREHALOSE6PSYN-RXN (TREHALOSE6PSYN_RXN_c)
   UDP-alpha;-D-glucose + alpha;-D-glucose 6-phosphate -> H+ + UDP + alpha;,alpha;-trehalose 6-phosphate  (cytosol)
   Genes: GLYMA.06G184200 or GLYMA.08G120800 or GLYMA.15G210100 or GLYMA.01G031900 or GLYMA.06G275600 or GLYMA.17G067800 or GLYMA.07G169000 or GLYMA.05G036100 or GLYMA.02G086200 or GLYMA.18G136200 or GLYMA.05G163600 or GLYMA.08G288600 or GLYMA.10G270800 or GLYMA.12G234200 or GLYMA.13G092500 or GLYMA.13G264600 or GLYMA.20G120300 or GLYMA.02G033500 or GLYMA.07G172000 or GLYMA.12G129800 or GLYMA.04G180900

1207. TREHALOSEPHOSPHA-RXN (TREHALOSEPHOSPHA_RXN_c)
   H2O + alpha;,alpha;-trehalose 6-phosphate -> phosphate + alpha;,alpha;-trehalose  (cytosol)
   Genes: GLYMA.08G137500 or GLYMA.06G318400 or GLYMA.14G171700 or GLYMA.07G165100 or GLYMA.16G025600 or GLYMA.11G239300 or GLYMA.13G088300 or GLYMA.04G103600 or GLYMA.12G005200 or GLYMA.17G138700 or GLYMA.18G018100 or GLYMA.04G237900 or GLYMA.06G104800 or GLYMA.05G179800 or GLYMA.04G119700 or GLYMA.09G231400 or GLYMA.12G146200 or GLYMA.09G146300 or GLYMA.06G126300 or GLYMA.11G168300 or GLYMA.12G129800 or GLYMA.04G180900 or GLYMA.02G086200 or GLYMA.05G036100 or GLYMA.20G120300 or GLYMA.07G172000 or GLYMA.10G270800 or GLYMA.08G288600 or GLYMA.17G067800 or GLYMA.02G033500 or GLYMA.06G275600 or GLYMA.13G092500 or GLYMA.06G184200 or GLYMA.18G136200 or GLYMA.01G031900 or GLYMA.01G092600 or GLYMA.18G108500

1208. TREHALA-RXN (TREHALA_RXN_c)
   H2O + alpha;,alpha;-trehalose -> beta;-D-glucose + alpha;-D-glucose  (cytosol)
   Genes: GLYMA.05G219800

1209. fructokinase (FRUCTOKINASE_RXN_c)
   ATP + beta;-D-fructofuranose -> H+ + ADP + beta;-D-fructofuranose 6-phosphate  (cytosol)
   Genes: GLYMA.17G182400 or GLYMA.09G144600 or GLYMA.17G257800 or GLYMA.14G218800 or GLYMA.07G124500 or GLYMA.05G110500 or GLYMA.17G156200 or GLYMA.12G021700 or GLYMA.11G015800 or GLYMA.01G226900 or GLYMA.11G095600 or GLYMA.10G034000 or GLYMA.13G120200 or GLYMA.10G240800 or GLYMA.11G127200 or GLYMA.01G109700 or GLYMA.20G153900 or GLYMA.09G266300 or GLYMA.18G224400 or GLYMA.10G176900 or GLYMA.01G062100 or GLYMA.03G074800 or GLYMA.15G029800 or GLYMA.20G213300 or GLYMA.02G120300 or GLYMA.12G051800 or GLYMA.02G245800 or GLYMA.13G344500 or GLYMA.16G200600 or GLYMA.09G148900 or GLYMA.14G215900

1210. KETOHEXOKINASE-RXN (KETOHEXOKINASE_RXN_c)
   ATP + beta;-D-fructofuranose -> H+ + ADP + beta;-D-fructofuranose 1-phosphate  (cytosol)
   Genes: GLYMA.10G041500

1211. RXN0-5186 (RXN0_5186_c)
   H2O + beta;-D-fructofuranose 1-phosphate -> phosphate + beta;-D-fructofuranose  (cytosol)
   Genes: GLYMA.03G230900 or GLYMA.08G134300 or GLYMA.05G177000 or GLYMA.16G093200

1212. RXN-8287 (RXN_8287_c)
   2 raffinose -> stachyose + sucrose  (cytosol)
   Genes: GLYMA.09G273400 or GLYMA.16G220400 or GLYMA.18G215700 or GLYMA.03G002000

1213. RXN-8285 (RXN_8285_c)
   2 verbascose -> stachyose + ajugose  (cytosol)
   Genes: GLYMA.09G273400 or GLYMA.16G220400 or GLYMA.18G215700 or GLYMA.03G002000

1214. Verbascose-Degradation (Verbascose_Degradation_c)
   H2O + verbascose -> stachyose + alpha;-D-galactose  (cytosol)

1215. GALPMUT-RXN (GALPMUT_RXN_c)
   UDP-alpha;-D-galactose <-> UDP-alpha;-D-galactofuranose  (cytosol)

1216. soyasapogenol B glucuronide galactosyltransferase (RXN_12319_c)
   UDP-alpha;-D-galactose + soyasapogenol B-3-O-beta;-glucuronide -> H+ + UDP + soyasaponin III  (cytosol)
   Genes: GLYMA.18G208300 or GLYMA.09G280500 or GLYMA.15G221300 or GLYMA.11G053400 or GLYMA.20G109300 or GLYMA.18G208600 or GLYMA.18G208500 or GLYMA.10G280300 or GLYMA.09G280400 or GLYMA.01G046300 or GLYMA.10G280400 or GLYMA.01G188800 or GLYMA.18G208400 or G-12775

1217. soyasaponinIII rhamnosyltransferase (RXN_12320_c)
   UDP-L-rhamnose + soyasaponin III -> H+ + UDP + soyasaponin I  (cytosol)
   Genes: GLYMA.18G148500 or GLYMA.16G033300 or GLYMA.08G181000 or GLYMA.07G067200 or GLYMA.10G104700 or GLYMA.18G148200 or GLYMA.16G033200 or GLYMA.15G051400 or GLYMA.07G067300 or GLYMA.08G277200 or GLYMA.08G278200 or GLYMA.08G277900 or GLYMA.03G103200 or G-12776

1218. RXN-8435 (RXN_8435_c)
   UDP-alpha;-D-galactose + 1D-chiro-inositol -> H+ + UDP + fagopyritol B1  (cytosol)
   Genes: G-9692

1219. UDPGLUCEPIM-RXN (UDPGLUCEPIM_RXN_c)
   UDP-alpha;-D-glucose <-> UDP-alpha;-D-galactose  (cytosol)
   Genes: GLYMA.07G237700 or GLYMA.17G035800 or GLYMA.08G023100 or GLYMA.01G225800 or GLYMA.08G011800 or GLYMA.11G017100 or GLYMA.18G145700 or GLYMA.05G204700 or GLYMA.07G271200 or GLYMA.12G162600 or GLYMA.18G211700 or GLYMA.05G217100

1220. 2.7.7.34-RXN (2_7_7_34_RXN_c)
   H+ + GTP + alpha;-D-glucose 1-phosphate -> diphosphate + GDP-alpha;-D-glucose  (cytosol)

1221. CELLULOSE_SYNTHASE_GDP_FORMING_RXN_c
   GDP-alpha;-D-glucose -> H+ + GDP + (1,4-beta-D-glucosyl)n  (cytosol)
   Genes: GLYMA.16G165900 or GLYMA.08G145600 or GLYMA.02G080900 or GLYMA.10G223500 or GLYMA.05G187300 or GLYMA.18G098100

1222. RXN-10786 (RXN_10786_c)
   phosphate + GDP-alpha;-D-glucose -> H+ + GDP + glucose-1-phosphate  (cytosol)
   Genes: GLYMA.02G292800 or GLYMA.18G092900 or GLYMA.08G319500 or GLYMA.14G021800

1223. GDP-alpha;-D-glucose 2-epimerase (RXN4FS_14_c)
   GDP-alpha;-D-glucose <-> GDP-alpha;-D-mannose  (cytosol)

1224. GDPMANDEHYDRA-RXN (GDPMANDEHYDRA_RXN_c)
   GDP-alpha;-D-mannose -> GDP-4-dehydro-alpha;-D-rhamnose + H2O  (cytosol)
   Genes: GLYMA.11G075700 or GLYMA.01G167500

1225. 1.1.1.271-RXN (1_1_1_271_RXN_c)
   H+ + NADPH + GDP-4-dehydro-alpha;-D-rhamnose -> NADP+ + GDP-beta;-L-fucose  (cytosol)
   Genes: GLYMA.09G280100 or GLYMA.18G208900

1226. MANNPGUANYLTRANGDP-RXN (MANNPGUANYLTRANGDP_RXN_c)
   phosphate + GDP-alpha;-D-mannose -> H+ + alpha;-D-mannose 1-phosphate + GDP  (cytosol)
   Genes: GLYMA.02G250800 or GLYMA.14G021800 or GLYMA.14G065900 or GLYMA.02G292800 or GLYMA.18G092900 or GLYMA.08G319500

1227. 2.7.7.13-RXN (2_7_7_13_RXN_c)
   H+ + alpha;-D-mannose 1-phosphate + GTP -> diphosphate + GDP-alpha;-D-mannose  (cytosol)
   Genes: GLYMA.11G223700 or GLYMA.04G178400 or GLYMA.18G034400 or GLYMA.14G065900 or GLYMA.19G072300 or GLYMA.19G050100 or GLYMA.06G186400 or GLYMA.11G223500 or GLYMA.02G250800

1228. RXN-1882 (RXN_1882_c)
   GDP-alpha;-D-mannose <-> GDP-beta;-L-galactose  (cytosol)
   Genes: GLYMA.10G162000 or GLYMA.20G224400 or GLYMA.19G244600 or GLYMA.19G244700 or GLYMA.03G247000

1229. RXN-7772 (RXN_7772_c)
   GDP-beta;-L-gulose <-> GDP-beta;-L-galactose  (cytosol)
   Genes: GLYMA.03G247000 or GLYMA.20G224400 or GLYMA.19G244700 or GLYMA.19G244600 or GLYMA.10G162000

1230. RXN4FS-12 (RXN4FS_12_c)
   alpha;-D-mannose 1-phosphate + GDP-beta;-L-galactose -> GDP-alpha;-D-mannose + beta;-L-galactose 1-phosphate  (cytosol)
   Genes: GLYMA.14G021800 or GLYMA.02G292800 or GLYMA.18G092900 or GLYMA.08G319500

1231. RXNQT-4142 (RXNQT_4142_c)
   H2O + beta;-L-galactose 1-phosphate -> phosphate + L-galactopyranose  (cytosol)
   Genes: GLYMA.04G009800 or GLYMA.15G115500 or GLYMA.09G011100 or GLYMA.07G266200 or GLYMA.06G009800

1232. L-galactose dehydrogenase (RXN_1884_c)
   NAD + L-galactopyranose -> H+ + NADH + L-galactono-1,4-lactone  (cytosol)
   Genes: GLYMA.08G064100 or GLYMA.07G185100

1233. RXN-13183 (RXN_13183_c)
   L-galactono-1,4-lactone + 4 an oxidized c-type cytochrome -> 4 H+ + L-dehydro-ascorbate + 4 a reduced c-type cytochrome  (cytosol)
   Genes: GLYMA.02G166300 or GLYMA.10G104100

1234. RXN-12862 (RXN_12862_c)
   H2O + L-dehydro-ascorbate -> dehydroascorbate (bicyclic form)  (cytosol)

1235. dehydroascorbate hydrolase (RXN_12861_c)
   dehydroascorbate (bicyclic form) -> H+ + 2,3-dioxo-L-gulonate  (cytosol)

1236. RXN-12870 (RXN_12870_c)
   2,3-dioxo-L-gulonate -> 2-carboxy-L-xylonolactone  (cytosol)

1237. RXN-12871 (RXN_12871_c)
   H2O + 2-carboxy-L-xylonolactone -> H+ + 2-carboxy-L-threo-pentonate  (cytosol)

1238. RXN-12869 (RXN_12869_c)
   oxygen + 2 L-dehydro-ascorbate -> 2 H+ + 2 cyclic-2,3-O-oxalyl-L-threonate  (cytosol)

1239. RXN-12872 (RXN_12872_c)
   cyclic-2,3-O-oxalyl-L-threonate <-> cyclic- 3,4-O-oxalyl-L-threonate  (cytosol)

1240. RXN-7771 (RXN_7771_c)
   GDP-alpha;-D-mannose -> GDP-beta;-L-gulose  (cytosol)
   Genes: GLYMA.03G247000 or GLYMA.20G224400 or GLYMA.19G244700 or GLYMA.19G244600 or GLYMA.10G162000

1241. RXN4FS-8 (RXN4FS_8_c)
   phosphate + GDP-beta;-L-gulose -> H+ + GDP + beta;-L-gulose 1-phosphate  (cytosol)

1242. RXN4FS-9 (RXN4FS_9_c)
   H2O + beta;-L-gulose 1-phosphate -> phosphate + L-gulopyranose  (cytosol)

1243. L-gulose 1-dehydrogenase (RXN4FS_10_c)
   NAD + L-gulopyranose -> H+ + NADH + L-gulono-1,4-lactone  (cytosol)

1244. L-gulonolactone oxidase (L_GULONOLACTONE_OXIDASE_RXN_c)
   oxygen + L-gulono-1,4-lactone -> hydrogen peroxide + L-xylo-hex-3-ulono-1,4-lactone  (cytosol)
   Genes: GLYMA.16G020100 or GLYMA.17G195100 or GLYMA.16G020000 or GLYMA.07G050900 or GLYMA.19G259300 or GLYMA.16G019900 or GLYMA.03G260600 or GLYMA.19G259400

1245. RXN-8784 (RXN_8784_c)
   L-xylo-hex-3-ulono-1,4-lactone -> H+ + L-ascorbate  (cytosol)

1246. RXN-12876 (RXN_12876_c)
   L-ascorbate + 2 an oxidized c-type cytochrome -> H+ + L-dehydro-ascorbate + 2 a reduced c-type cytochrome  (cytosol)

1247. RXN-13185 (RXN_13185_c)
   2 H+ + 2 L-ascorbate + violaxanthin -> 2 H2O + 2 L-dehydro-ascorbate + zeaxanthin  (cytosol)
   Genes: GLYMA.05G184900 or GLYMA.08G142900 or GLYMA.03G253500 or GLYMA.19G251000

1248. RXN-13193 (RXN_13193_NADP_c)
   2 H+ + 2 NADPH + 2 oxygen + zeaxanthin -> 2 NADP+ + 2 H2O + violaxanthin  (cytosol)
   Genes: GLYMA.04G180600 or GLYMA.20G058100 or GLYMA.11G055700 or GLYMA.17G174500 or GLYMA.01G186200 or GLYMA.02G289400 or GLYMA.09G098900 or GLYMA.14G153300 or GLYMA.17G075800 or GLYMA.09G000600 or GLYMA.14G025600 or GLYMA.15G205900 or GLYMA.13G155200

1249. RXN-7886 (RXN_7886_c)
   2 oxygen + violaxanthin -> 4,9-dimethyldodeca-2,4,6,8,10-pentaene-1,12-dial + 2 5,6-epoxy-3-hydroxy-9-apo-beta;-caroten-9-one  (cytosol)
   Genes: GLYMA.13G202200 or GLYMA.12G236700

1250. RXN1F-155 (RXN1F_155_c)
   violaxanthin <-> trans-neoxanthin  (cytosol)
   Genes: GLYMA.08G365700 or GLYMA.19G047800 or GLYMA.18G296600 or GLYMA.12G186300 or GLYMA.13G315200

1251. neoxanthin isomerase (RXN_8074_c)
   trans-neoxanthin -> 9'-cis-neoxanthin  (cytosol)

1252. RXN-698 (RXN_698_c)
   oxygen + 9'-cis-neoxanthin -> 2-cis,4-trans-xanthoxin + (3S,5R,6R)-3,5-dihydroxy-6,7-didehydro-5,6-dihydro-12'-apo-beta;-caroten-12'-al  (cytosol)
   Genes: GLYMA.01G154900 or GLYMA.05G140900 or GLYMA.06G085000 or GLYMA.08G176300 or GLYMA.08G096200 or GLYMA.04G083500 or GLYMA.15G250100 or GLYMA.08G255400 or GLYMA.04G083600 or GLYMA.06G085100

1253. 1.1.1.288-RXN (1_1_1_288_RXN_c)
   NAD + 2-cis,4-trans-xanthoxin -> H+ + NADH + (+)-cis-abscisic aldehyde  (cytosol)
   Genes: GLYMA.08G255600 or GLYMA.18G209200 or GLYMA.16G049500 or GLYMA.03G041500 or GLYMA.09G279800 or GLYMA.11G151700 or GLYMA.11G151400

1254. 1.2.3.14-RXN (1_2_3_14_RXN_c)
   (+)-cis-abscisic aldehyde + oxygen + H2O -> H+ + hydrogen peroxide + 2-cis-abscisate  (cytosol)

1255. 1.14.13.93-RXN (1_14_13_93_RXN_c)
   H+ + NADPH + oxygen + 2-cis-abscisate -> NADP+ + H2O + 8'-hydroxyabscisate  (cytosol)
   Genes: GLYMA.02G053700 or GLYMA.07G126700 or GLYMA.17G133900 or GLYMA.04G030200 or GLYMA.16G076600 or GLYMA.02G132200 or GLYMA.07G212700 or GLYMA.02G083200 or GLYMA.09G218600 or GLYMA.05G051900 or GLYMA.02G083000 or GLYMA.17G242200 or GLYMA.16G109300 or GLYMA.06G030200 or GLYMA.09G282900 or GLYMA.16G168900 or GLYMA.14G082900 or GLYMA.01G153300 or GLYMA.16G110700 or GLYMA.12G146400 or GLYMA.16G168600

1256. RXN-8153 (RXN_8153_c)
   8'-hydroxyabscisate -> phaseic acid  (cytosol)

1257. RXN-8155 (RXN_8155_c)
   2-cis-abscisate + UDP-alpha;-D-glucose -> UDP + beta;-D-glucopyranosyl abscisate  (cytosol)
   Genes: GLYMA.10G262700 or GLYMA.02G104400 or GLYMA.07G215500 or GLYMA.02G104500 or GLYMA.17G166500 or GLYMA.02G104300

1258. RXN-7893 (RXN_7893_c)
   oxygen + 9'-cis-neoxanthin -> 5,6-epoxy-3-hydroxy-12'-apo-beta;-caroten-12'-al + grasshopper ketone  (cytosol)
   Genes: GLYMA.13G202200 or GLYMA.12G236700

1259. RXN-7892 (RXN_7892_c)
   oxygen + 5,6-epoxy-3-hydroxy-12'-apo-beta;-caroten-12'-al -> 4,9-dimethyldodeca-2,4,6,8,10-pentaene-1,12-dial + 5,6-epoxy-3-hydroxy-9-apo-beta;-caroten-9-one  (cytosol)
   Genes: GLYMA.13G202200 or GLYMA.12G236700

1260. RXN-7894 (RXN_7894_c)
   oxygen + 9'-cis-neoxanthin -> 5,6-epoxy-3-hydroxy-9-apo-beta;-caroten-9-one + 3,5-dihydroxy-6,7-didehydro-12'-apo-beta;-caroten-12'-al  (cytosol)
   Genes: GLYMA.13G202200 or GLYMA.12G236700

1261. RXN-7895 (RXN_7895_c)
   oxygen + 3,5-dihydroxy-6,7-didehydro-12'-apo-beta;-caroten-12'-al -> 4,9-dimethyldodeca-2,4,6,8,10-pentaene-1,12-dial + grasshopper ketone  (cytosol)
   Genes: GLYMA.13G202200 or GLYMA.12G236700

1262. RXN-13193 (RXN_13193_NAD_c)
   2 H+ + 2 NADH + 2 oxygen + zeaxanthin -> 2 NAD + 2 H2O + violaxanthin  (cytosol)
   Genes: GLYMA.04G180600 or GLYMA.20G058100 or GLYMA.11G055700 or GLYMA.17G174500 or GLYMA.01G186200 or GLYMA.02G289400 or GLYMA.09G098900 or GLYMA.14G153300 or GLYMA.17G075800 or GLYMA.09G000600 or GLYMA.14G025600 or GLYMA.15G205900 or GLYMA.13G155200

1263. RXN-7885 (RXN_7885_c)
   2 oxygen + zeaxanthin -> 4,9-dimethyldodeca-2,4,6,8,10-pentaene-1,12-dial + 2 3-hydroxy-beta;-ionone  (cytosol)
   Genes: GLYMA.13G202200 or GLYMA.12G236700

1264. zeaxanthin epoxidase (RXN_7978_NADP_c)
   H+ + NADPH + oxygen + zeaxanthin -> NADP+ + H2O + antheraxanthin  (cytosol)
   Genes: GLYMA.04G180600 or GLYMA.20G058100 or GLYMA.02G289400 or GLYMA.09G098900 or GLYMA.14G153300 or GLYMA.17G075800 or GLYMA.01G186200 or GLYMA.17G174500 or GLYMA.09G000600 or GLYMA.14G025600 or GLYMA.15G205900 or GLYMA.13G155200 or GLYMA.11G055700

1265. antheraxanthin epoxidase (RXN_7979_NADP_c)
   H+ + NADPH + oxygen + antheraxanthin -> NADP+ + H2O + violaxanthin  (cytosol)
   Genes: GLYMA.04G180600 or GLYMA.20G058100 or GLYMA.02G289400 or GLYMA.09G098900 or GLYMA.14G153300 or GLYMA.17G075800 or GLYMA.01G186200 or GLYMA.17G174500 or GLYMA.09G000600 or GLYMA.14G025600 or GLYMA.15G205900 or GLYMA.13G155200 or GLYMA.11G055700

1266. antheraxanthin epoxidase (RXN_7979_NAD_c)
   H+ + NADH + oxygen + antheraxanthin -> NAD + H2O + violaxanthin  (cytosol)
   Genes: GLYMA.04G180600 or GLYMA.20G058100 or GLYMA.02G289400 or GLYMA.09G098900 or GLYMA.14G153300 or GLYMA.17G075800 or GLYMA.01G186200 or GLYMA.17G174500 or GLYMA.09G000600 or GLYMA.14G025600 or GLYMA.15G205900 or GLYMA.13G155200 or GLYMA.11G055700

1267. zeaxanthin epoxidase (RXN_7978_NAD_c)
   H+ + NADH + oxygen + zeaxanthin -> NAD + H2O + antheraxanthin  (cytosol)
   Genes: GLYMA.04G180600 or GLYMA.20G058100 or GLYMA.02G289400 or GLYMA.09G098900 or GLYMA.14G153300 or GLYMA.17G075800 or GLYMA.01G186200 or GLYMA.17G174500 or GLYMA.09G000600 or GLYMA.14G025600 or GLYMA.15G205900 or GLYMA.13G155200 or GLYMA.11G055700

1268. RXN-8469 (RXN_8469_c)
   2 oxygen + zeaxanthin -> 2 (3S)-3-hydroxycyclocitral + crocetin dialdehyde  (cytosol)
   Genes: GLYMA.01G154900

1269. RXN-15598 (RXN_15598_c)
   L-ascorbate + Fe3+ -> IRON(II) + monodehydroascorbate radical  (cytosol)
   Genes: GLYMA.13G047600 or GLYMA.20G012400 or GLYMA.07G174600 or GLYMA.01G089700 or GLYMA.20G012500 or GLYMA.08G094000 or GLYMA.02G101300 or GLYMA.19G044200 or GLYMA.05G138800 or GLYMA.20G158300 or GLYMA.10G236200

1270. monodehydroascorbate reductase (NADPH) (RXN_3522_c)
   NADPH + 2 monodehydroascorbate radical -> H+ + NADP+ + 2 L-ascorbate  (cytosol)
   Genes: GLYMA.10G067500 or GLYMA.11G209100

1271. L-ascorbate peroxidase (RXN_3521_c)
   2 H+ + hydrogen peroxide + 2 L-ascorbate -> 2 H2O + 2 monodehydroascorbate radical  (cytosol)
   Genes: GLYMA.02G209000 or GLYMA.19G103900 or GLYMA.15G180400 or GLYMA.01G162400 or GLYMA.14G177200 or GLYMA.12G073100 or GLYMA.12G032300 or GLYMA.10G072600 or GLYMA.04G248300 or GLYMA.01G164600 or GLYMA.11G107200 or GLYMA.01G164700 or GLYMA.06G114400 or GLYMA.11G078400 or GLYMA.19G051400 or GLYMA.U021900 or GLYMA.11G080900 or GLYMA.06G068200

1272. L-ascorbate peroxidase (RXN_3523_c)
   2 monodehydroascorbate radical -> H+ + L-dehydro-ascorbate + L-ascorbate  (cytosol)

1273. RXN-3541 (RXN_3541_c)
   4 H+ + oxygen + 4 L-ascorbate -> 2 H2O + 4 monodehydroascorbate radical  (cytosol)
   Genes: GLYMA.06G307100 or GLYMA.05G082900 or GLYMA.15G109000 or GLYMA.19G054000 or GLYMA.13G033600 or GLYMA.07G261800 or GLYMA.14G041300 or GLYMA.12G192800 or GLYMA.17G180400 or GLYMA.01G183100 or GLYMA.06G318800 or GLYMA.08G343500 or GLYMA.05G056100 or GLYMA.20G051600 or GLYMA.08G138900 or GLYMA.11G256700 or GLYMA.17G012300 or GLYMA.06G019800 or GLYMA.12G097700 or GLYMA.04G119600 or GLYMA.07G225400 or GLYMA.05G082700 or GLYMA.20G051700 or GLYMA.20G051900 or GLYMA.17G138300 or GLYMA.U040600 or GLYMA.07G225300 or GLYMA.17G180500 or GLYMA.20G025200 or GLYMA.11G059200 or GLYMA.13G076900

1274. L_ASCORBATE_PEROXIDASE_RXN_c
   H+ + hydrogen peroxide + L-ascorbate -> 2 H2O + L-dehydro-ascorbate  (cytosol)
   Genes: GLYMA.U021900 or GLYMA.01G164600 or GLYMA.15G180400 or GLYMA.14G177200 or GLYMA.19G103900 or GLYMA.02G209000 or GLYMA.19G051400 or GLYMA.11G107200 or GLYMA.01G164700 or GLYMA.12G032300 or GLYMA.06G114400 or GLYMA.04G248300 or GLYMA.01G162400 or GLYMA.11G080900 or GLYMA.12G073100 or GLYMA.10G072600 or GLYMA.06G068200 or GLYMA.11G078400

1275. PROTOHEMEFERROCHELAT-RXN (PROTOHEMEFERROCHELAT_RXN_c)
   IRON(II) + protoporphyrin IX -> 2 H+ + Heme  (cytosol)
   Genes: GLYMA.U039000 or GLYMA.04G050400 or GLYMA.05G197600 or GLYMA.08G005000 or GLYMA.04G205600 or GLYMA.06G051100 or GLYMA.06G159900

1276. Fenton reaction (RXN_12540_c)
   hydrogen peroxide + IRON(II) -> OH- + Fe3+ + hydroxyl radical  (cytosol)

1277. RXN-12541 (RXN_12541_c)
   2 oxygen + 2 IRON(II) -> 2 Fe3+ + 2 superoxide anion  (cytosol)

1278. SUPEROX-DISMUT-RXN (SUPEROX_DISMUT_RXN_c)
   2 H+ + 2 superoxide anion -> hydrogen peroxide + oxygen  (cytosol)
   Genes: GLYMA.06G144500 or GLYMA.10G117100 or GLYMA.12G178800 or GLYMA.03G242900 or GLYMA.20G050800 or GLYMA.10G193500 or GLYMA.16G153900 or GLYMA.19G240400 or GLYMA.02G087700 or GLYMA.12G081300 or GLYMA.04G221300 or GLYMA.11G192700 or GLYMA.20G196900

1279. RXN0-1483 (RXN0_1483_c)
   4 H+ + oxygen + 4 IRON(II) -> 2 H2O + 4 Fe3+  (cytosol)
   Genes: GLYMA.02G262500 or GLYMA.05G095400 or GLYMA.14G197500 or GLYMA.18G024600 or GLYMA.14G056800 or GLYMA.01G124500 or GLYMA.19G118800 or GLYMA.07G155200 or GLYMA.18G004600 or GLYMA.18G205800 or GLYMA.03G050100 or GLYMA.02G230400 or GLYMA.11G232600 or GLYMA.03G007300

1280. RXN-13689 (RXN_13689_c)
   oxygen + L-gulono-1,4-lactone -> H+ + hydrogen peroxide + L-ascorbate  (cytosol)
   Genes: GLYMA.16G020100 or GLYMA.17G195100 or GLYMA.16G020000 or GLYMA.07G050900 or GLYMA.19G259300 or GLYMA.16G019900 or GLYMA.03G260600 or GLYMA.19G259400

1281. RXN-8783 (RXN_8783_c)
   H2O + L-gulono-1,4-lactone -> H+ + L-gulonate  (cytosol)

1282. RXN4FS-11 (RXN4FS_11_c)
   4 an oxidized c-type cytochrome + L-gulono-1,4-lactone -> 4 H+ + L-dehydro-ascorbate + 4 a reduced c-type cytochrome  (cytosol)
   Genes: GLYMA.02G166300 or GLYMA.10G104100

1283. RXN4FS-13 (RXN4FS_13_c)
   alpha;-D-glucose 1-phosphate + GDP-beta;-L-galactose -> GDP-alpha;-D-glucose + beta;-L-galactose 1-phosphate  (cytosol)
   Genes: GLYMA.14G021800 or GLYMA.02G292800 or GLYMA.18G092900 or GLYMA.08G319500

1284. RXNQT-4141 (RXNQT_4141_c)
   phosphate + GDP-beta;-L-galactose -> H+ + GDP + beta;-L-galactose 1-phosphate  (cytosol)
   Genes: GLYMA.14G021800 or GLYMA.08G319500 or GLYMA.18G092900 or GLYMA.02G292800

1285. DTDPGLUCOSEPP-RXN (DTDPGLUCOSEPP_RXN_c)
   H+ + alpha;-D-glucose 1-phosphate + TTP -> diphosphate + dTDP-alpha;-D-glucose  (cytosol)

1286. DTDPGLUCDEHYDRAT-RXN (DTDPGLUCDEHYDRAT_RXN_c)
   dTDP-alpha;-D-glucose -> H2O + dTDP-4-dehydro-6-deoxy-alpha;-D-glucopyranose  (cytosol)

1287. DTDPDEHYDRHAMEPIM-RXN (DTDPDEHYDRHAMEPIM_RXN_c)
   dTDP-4-dehydro-6-deoxy-alpha;-D-glucopyranose -> dTDP-4-dehydro-beta;-L-rhamnose  (cytosol)
   Genes: GLYMA.05G050500 or GLYMA.01G215400 or GLYMA.17G132500

1288. RXN-5461 (RXN_5461_c)
   H+ + NADPH + dTDP-4-dehydro-6-deoxy-alpha;-D-glucopyranose -> NADP+ + dTDP-beta;-L-rhamnose  (cytosol)
   Genes: GLYMA.05G050500 or GLYMA.01G215400 or GLYMA.17G132500

1289. DTDPDEHYRHAMREDUCT-RXN (DTDPDEHYRHAMREDUCT_RXN_c)
   NADP+ + dTDP-beta;-L-rhamnose -> H+ + NADPH + dTDP-4-dehydro-beta;-L-rhamnose  (cytosol)
   Genes: GLYMA.07G075200 or GLYMA.03G015100 or GLYMA.01G215400 or GLYMA.05G050500 or GLYMA.17G132500

1290. DTDPRHAMSYNTHMULTI-RXN (DTDPRHAMSYNTHMULTI_RXN_c)
   NAD + dTDP-beta;-L-rhamnose -> H+ + NADH + dTDP-4-dehydro-6-deoxy-alpha;-D-glucopyranose  (cytosol)
   Genes: GLYMA.05G050500 or GLYMA.01G215400 or GLYMA.17G132500

1291. GLUC1PURIDYLTRANS-RXN (GLUC1PURIDYLTRANS_RXN_c)
   H+ + UTP + alpha;-D-glucose 1-phosphate <-> UDP-alpha;-D-glucose + diphosphate  (cytosol)
   Genes: GLYMA.12G133100 or GLYMA.09G113700 or GLYMA.11G231700 or GLYMA.18G025500 or GLYMA.10G114200 or GLYMA.14G210700 or GLYMA.02G241100 or GLYMA.19G104700 or GLYMA.06G001900 or GLYMA.18G044400 or GLYMA.U041600 or GLYMA.04G245100 or GLYMA.13G152500 or GLYMA.06G118100

1292. 2.4.1.195-RXN (2_4_1_195_RXN_c)
   UDP-alpha;-D-glucose + phenylacetothiohydroximate -> UDP + benzyl-desulfoglucosinolate  (cytosol)
   Genes: GLYMA.02G029900 or GLYMA.01G036000

1293. 2.4.1.210-RXN (2_4_1_210_RXN_c)
   H2O + UDP-alpha;-D-glucose + limonin -> 2 H+ + UDP + glucosyl-limonin  (cytosol)
   Genes: GLYMA.19G029600

1294. 2.4.1.218-RXN (2_4_1_218_RXN_c)
   UDP-alpha;-D-glucose + benzene-1,4-diol -> H+ + UDP + hydroquinone-O-beta;-D-glucopyranoside  (cytosol)
   Genes: GLYMA.08G338700 or GLYMA.19G254500 or GLYMA.08G338500 or GLYMA.07G116500 or GLYMA.08G338800 or GLYMA.01G074600 or GLYMA.07G110300 or GLYMA.08G338200 or GLYMA.19G102800 or GLYMA.07G119400 or GLYMA.08G367000 or GLYMA.07G110500 or GLYMA.08G338100 or GLYMA.03G116100 or GLYMA.08G338900 or GLYMA.03G104500 or GLYMA.03G256500 or GLYMA.03G115800 or GLYMA.08G338300 or GLYMA.03G116200 or GLYMA.03G104800 or GLYMA.08G338600 or GLYMA.03G104700

1295. GALLATE-1-BETA-GLUCOSYLTRANSFERASE-RXN (GALLATE_1_BETA_GLUCOSYLTRANSFERASE_RXN_c)
   UDP-alpha;-D-glucose + gallate -> UDP + 1-O-galloyl-beta;-D-glucose  (cytosol)
   Genes: GLYMA.20G128100 or GLYMA.14G166400

1296. RXN-11655 (RXN_11655_c)
   UDP-alpha;-D-glucose + indole-3-butyrate -> UDP + indole-3-butyryl-glucose  (cytosol)
   Genes: GLYMA.02G230900 or GLYMA.18G265700 or GLYMA.09G246000 or GLYMA.02G231000 or GLYMA.11G164600 or GLYMA.14G198100 or GLYMA.14G198300

1297. RXN-11660 (RXN_11660_c)
   UDP-alpha;-D-glucose + benzoate -> UDP + benzoyl-beta;-D-glucopyranose  (cytosol)
   Genes: GLYMA.13G061400 or GLYMA.08G125600 or GLYMA.02G310200

1298. RXN-11705 (RXN_11705_c)
   UDP-alpha;-D-glucose + gentisate -> H+ + UDP + 2,5-dihydroxybenzoate 5-O-beta;-D-glucoside  (cytosol)
   Genes: GLYMA.01G067100 or GLYMA.06G206700 or GLYMA.14G054400

1299. RXN-12123 (RXN_12123_c)
   UDP-alpha;-D-glucose + solasodine -> H+ + UDP + solasodine 3-O-beta;-D-glucopyranoside  (cytosol)
   Genes: GLYMA.10G224000 or GLYMA.02G081000 or GLYMA.20G167900 or GLYMA.17G119100

1300. RXN-12127 (RXN_12127_c)
   UDP-alpha;-D-glucose + cholesterol -> H+ + UDP + cholesteryl-beta;-D-glucoside  (cytosol)
   Genes: GLYMA.18G239800 or GLYMA.03G083100 or GLYMA.18G149700 or GLYMA.08G184700

1301. RXN-12370 (RXN_12370_c)
   UDP-alpha;-D-glucose + 4-tyrosol -> H+ + UDP + salidroside  (cytosol)
   Genes: GLYMA.02G104600 or GLYMA.02G105000

1302. RXN-13121 (RXN_13121_c)
   UDP-alpha;-D-glucose + 2-deoxystreptamine -> H+ + UDP + 2'-deamino-2'-hydroxyparomamine  (cytosol)
   Genes: GLYMA.13G339400

1303. flavonol 3-O-glucosyltransferase (RXN_13452_c)
   UDP-alpha;-D-glucose + daphnetin -> H+ + UDP + 3-O-beta;-D-glucosyl-daphnetin  (cytosol)
   Genes: GLYMA.09G082900 or GLYMA.02G309800

1304. steviol UDP glucosyltransferase (RXN_13511_c)
   UDP-alpha;-D-glucose + steviol -> H+ + UDP + steviolmonoside  (cytosol)
   Genes: GLYMA.14G198600 or GLYMA.18G057800

1305. steviolmonoside 19-O-UDP glucosyltransferase (RXN_13512_c)
   UDP-alpha;-D-glucose + steviolmonoside -> H+ + UDP + rubusoside  (cytosol)
   Genes: GLYMA.09G245900 or GLYMA.16G158100 or GLYMA.18G247000

1306. rubusoside 2'-O-UDP glucosyltransferase (RXN_13515_c)
   UDP-alpha;-D-glucose + rubusoside -> H+ + UDP + stevioside  (cytosol)

1307. stevioside 3'-O-UDP glucosyltransferase (RXN_13517_c)
   UDP-alpha;-D-glucose + stevioside -> H+ + UDP + rebaudioside A  (cytosol)

1308. steviolmonoside 2'-O-UDP glucosyltransferase (RXN_13513_c)
   UDP-alpha;-D-glucose + steviolmonoside -> H+ + UDP + steviolbioside  (cytosol)

1309. steviolbioside 19-O-UDP glucosyltransferase (RXN_13514_c)
   UDP-alpha;-D-glucose + steviolbioside -> H+ + UDP + stevioside  (cytosol)
   Genes: GLYMA.09G245900 or GLYMA.16G158100 or GLYMA.18G247000

1310. steviolbioside 3'-O-UDP glucosyltransferase (RXN_13516_c)
   UDP-alpha;-D-glucose + steviolbioside -> H+ + UDP + rebaudioside B  (cytosol)

1311. bebaudioside B 19-O-UDP glucosyltransferase (RXN_13518_c)
   UDP-alpha;-D-glucose + rebaudioside B -> H+ + UDP + rebaudioside A  (cytosol)
   Genes: GLYMA.09G245900 or GLYMA.16G158100 or GLYMA.18G247000

1312. steviol 19-O-UDP glucosyltransferase (RXN_13520_c)
   UDP-alpha;-D-glucose + steviol -> H+ + UDP + 19-O-beta;-glucopyranosyl-steviol  (cytosol)
   Genes: GLYMA.09G245900 or GLYMA.16G158100 or GLYMA.18G247000

1313. 19-O-beta;-glucopyranosyl steviol 13-O-glucosyltransferase (RXN_13521_c)
   UDP-alpha;-D-glucose + 19-O-beta;-glucopyranosyl-steviol -> H+ + UDP + rubusoside  (cytosol)
   Genes: GLYMA.14G198600 or GLYMA.18G057800

1314. curcumin 4'-O-beta;-D-gentiobioside 1,6-glucosyltransferase (RXN_13813_c)
   UDP-alpha;-D-glucose + curcumin 4'-O-beta;-D-gentiobioside -> H+ + UDP + curcumin 4'-O-beta;-D-gentiotrioside  (cytosol)

1315. curcumin 4'-O-beta;-D-gentiotrioside 1,6-glucosyltransferase (RXN_13814_c)
   UDP-alpha;-D-glucose + curcumin 4'-O-beta;-D-gentiotrioside -> H+ + UDP + curcumin 4'-O-beta;-D-gentiotetraside  (cytosol)

1316. quercetin 3-glycoside 2"-glucosyltransferase (RXN_14001_c)
   UDP-alpha;-D-glucose + quercetin 3-O-sophoroside -> H+ + UDP + quercetin 3-O-beta;-D-glucosyl-(1->2)-glucosyl-(1->2)-beta;-D-glucoside  (cytosol)

1317. 2,5,7-trihydroxyflavanone dibenzoylmethane tautomer 8C-glucosyltransferase (RXN_14085_c)
   UDP-alpha;-D-glucose + 2,5,7-trihydroxyflavanone dibenzoylmethane tautomer -> 2 H+ + UDP + 8C-glucosyl-2,5,7-trihydroxyflavanone  (cytosol)
   Genes: GLYMA.16G212000 or GLYMA.09G162400

1318. 2,5,7-trihydroxyflavanone 8C-glucoside dehydratase (RXN_14087_c)
   H+ + 8C-glucosyl-2,5,7-trihydroxyflavanone -> H2O + 8C-hexosyl chrysin  (cytosol)

1319. 2,5,7-trihydroxyflavanone dibenzoylmethane tautomer 6C-glucosyltransferase (RXN_14086_c)
   UDP-alpha;-D-glucose + 2,5,7-trihydroxyflavanone dibenzoylmethane tautomer -> H+ + UDP + 6C-glucosyl-2,5,7-trihydroxyflavanone  (cytosol)
   Genes: GLYMA.16G212000 or GLYMA.09G162400

1320. 2,5,7-trihydroxyflavanone 6C-glucoside dehydratase (RXN_14088_c)
   6C-glucosyl-2,5,7-trihydroxyflavanone -> H+ + H2O + 6C-hexosyl chrysin  (cytosol)

1321. wogonin 7-O-glucosyltransferase (RXN_14239_c)
   UDP-alpha;-D-glucose + wogonin -> H+ + UDP + wogonin 7-O-beta;-D-glucoside  (cytosol)

1322. RXN-1442 (RXN_1442_c)
   UDP-alpha;-D-glucose + indolylmethylthiohydroximate -> UDP + indolylmethyl-desulfoglucosinolate  (cytosol)
   Genes: GLYMA.01G036000 or GLYMA.02G029900

1323. RXN-15236 (RXN_15236_c)
   UDP-alpha;-D-glucose + 7-deoxyloganetin -> H+ + UDP + 7-deoxyloganin  (cytosol)
   Genes: GLYMA.13G196400 or GLYMA.14G151500 or GLYMA.08G178300 or GLYMA.14G175400 or GLYMA.15G234700 or GLYMA.19G036100 or GLYMA.19G028000 or GLYMA.04G100500 or GLYMA.20G057500 or GLYMA.13G029500 or GLYMA.19G035800 or GLYMA.12G149400 or GLYMA.U025200 or GLYMA.14G175800 or GLYMA.13G051800 or GLYMA.14G175000 or GLYMA.04G188100 or GLYMA.15G054400 or GLYMA.19G038500 or GLYMA.18G265900 or GLYMA.06G241400 or GLYMA.19G036000 or GLYMA.08G244700 or GLYMA.18G266000 or GLYMA.14G198000 or GLYMA.06G102300 or GLYMA.01G033100 or GLYMA.15G051300 or GLYMA.13G029900 or GLYMA.15G054300 or GLYMA.13G090300 or GLYMA.15G054500 or GLYMA.08G178200 or GLYMA.14G175100 or GLYMA.02G194600 or GLYMA.13G058000 or GLYMA.03G091400 or GLYMA.08G243700

1324. (+)-secoisolariciresinol glucosyltransferase (RXN_15442_c)
   UDP-alpha;-D-glucose + (+)-secoisolariciresinol -> H+ + UDP + (+)-secoisolariciresinol monoglucoside  (cytosol)
   Genes: GLYMA.19G025100 or GLYMA.13G061500 or GLYMA.13G173900 or GLYMA.13G061600 or GLYMA.19G025200 or GLYMA.18G247100

1325. (+)-secoisolariciresinol monoglucoside glucosyltransferase (RXN_15443_c)
   UDP-alpha;-D-glucose + (+)-secoisolariciresinol monoglucoside -> H+ + UDP + (+)-secoisolariciresinol diglucoside  (cytosol)
   Genes: GLYMA.19G025100 or GLYMA.13G061500 or GLYMA.13G173900 or GLYMA.13G061600 or GLYMA.19G025200 or GLYMA.18G247100

1326. RXN-2208 (RXN_2208_c)
   UDP-alpha;-D-glucose + 4-methylthiobutylhydroximate -> H+ + UDP + 3-methylthiopropyl-desulfoglucosinolate  (cytosol)
   Genes: GLYMA.01G036000 or GLYMA.02G029900

1327. RXN-4721 (RXN_4721_c)
   UDP-alpha;-D-glucose + trans-zeatin -> H+ + UDP + trans-zeatin-7-N-glucoside  (cytosol)
   Genes: GLYMA.11G225600 or GLYMA.11G225500